Transport in an organism or community that the file does not name (part 8 of 47)
Subsystem of consensus_com (YunliEricHsieh/IMIC), a genome-scale metabolic model of an organism or community that the file does not name. It holds 9948 reactions and 4651 genes.
The model file names no subsystems; reactions are grouped by the subsystem or pathway that their identifiers have in BiGG, VMH, KEGG or MetaCyc, so a group may be only a fragment of its pathway.

1513. Copper transport via ABC system
   ATP [c 13] + H2O [c 13] + Copper [extracellular space] => H+ [c 13] + ADP [c 13] + Copper [c 13] + Phosphate [c 13]
   Genes: HLV40_RS13630

1514. copper transport out via proton antiport
   Copper [c 13] + H+ [extracellular space] => H+ [c 13] + Copper [extracellular space]
   Genes: HLV40_RS04510

1515. copper transport out via proton antiport
   H+ [c 13] + Copper [extracellular space] => Copper [c 13] + H+ [extracellular space]
   Genes: HLV40_RS04510

1516. MNXR96952_e1
   Copper [extracellular space] + H2O [cytosol_1] + MNXM3 [cytosol_1] => MNXM1 [cytosol_1] + MNXM40333 [cytosol_1] + MNXM9 [cytosol_1] + MNXM731166 [cytosol_1]

1517. MNXR155401_e1
   H+ [extracellular space] + Potassium [extracellular space] + MNXM731166 [cytosol_1] => Copper [extracellular space] + MNXM1 [cytosol_1] + MNXM95 [cytosol_1]
   Genes: HLX43_04100

1518. MNXR96952_e10
   Copper [extracellular space] + H2O [cytosol_10] + MNXM3 [cytosol_10] => MNXM1 [cytosol_10] + MNXM40333 [cytosol_10] + MNXM9 [cytosol_10] + MNXM731166 [cytosol_10]
   Genes: HLX51_05130

1519. MNXR155401_e10
   H+ [extracellular space] + Potassium [extracellular space] + MNXM731166 [cytosol_10] => Copper [extracellular space] + MNXM1 [cytosol_10] + MNXM95 [cytosol_10]
   Genes: HLX51_02425

1520. MNXR96952_e7
   Copper [extracellular space] + H2O [cytosol_7] + MNXM3 [cytosol_7] => MNXM1 [cytosol_7] + MNXM9 [cytosol_7] + MNXM40333 [cytosol_7] + MNXM731166 [cytosol_7]
   Genes: HLX49_RS01975

1521. MNXR135764_c7
   H+ [extracellular space] + MNXM731166 [cytosol_7] => Copper [extracellular space] + MNXM1 [cytosol_7]
   Genes: HLX49_RS04480 or HLX49_RS07165

1522. MNXR96952_e2
   Copper [extracellular space] + H2O [cytosol_2] + MNXM3 [cytosol_2] => MNXM1 [cytosol_2] + MNXM40333 [cytosol_2] + MNXM9 [cytosol_2] + MNXM731166 [cytosol_2]

1523. MNXR142948_c2
   MNXM1 [cytosol_2] + MNXM738432 [cytosol_2] => H+ [extracellular space] + Deoxycholate-e0 [extracellular space]
   Genes: HLX44_RS00525 or HLX44_RS13765

1524. MNXR142948_c9_r
   H+ [extracellular space] + Deoxycholate-e0 [extracellular space] => MNXM1 [cytosol_9] + MNXM738432 [cytosol_9]
   Genes: HLX52_04130 or HLX52_05670 and HLX52_05510 or HLX52_09610 or HLX52_11505 or HLX52_12915 and HLX52_09335

1525. MNXR96964_e9
   2 MNXM1 [cytosol_9] + MNXM191 [cytosol_9] + 2 MNXM731967 [cytosol_9] => 2 H+ [extracellular space] + MNXM232 [cytosol_9] + 2 MNXM5750 [cytosol_9]
   Genes: HLX52_02860

1526. MNXR100177_e9
   D-Glucose [extracellular space] + H2O [extracellular space] + MNXM232 [cytosol_9] => H+ [extracellular space] + D-Gluconate [extracellular space] + MNXM191 [cytosol_9]
   Genes: HLX52_08505

1527. MNXR97031_e9
   2 MNXM1 [cytosol_9] + 0.5 MNXM735438 [cytosol_9] + MNXM191 [cytosol_9] => 2 H+ [extracellular space] + H2O [cytosol_9] + MNXM232 [cytosol_9]
   Genes: HLX52_02645 and HLX52_02650 and HLX52_02655 and HLX52_02660

1528. MNXR101864_e9
   4 MNXM1 [cytosol_9] + MNXM10 [cytosol_9] + MNXM232 [cytosol_9] => 3 H+ [extracellular space] + MNXM8 [cytosol_9] + MNXM191 [cytosol_9]
   Genes: HLX52_01280

1529. MNXR142538_c9
   MNXM191 [cytosol_9] + 2 MNXM731953 [cytosol_9] => 2 H+ [extracellular space] + MNXM232 [cytosol_9] + 2 MNXM731962 [cytosol_9]
   Genes: HLX52_07595

1530. MNXR101878_e9
   4 MNXM1 [cytosol_9] + MNXM10 [cytosol_9] + MNXM27 [cytosol_9] + MNXM232 [cytosol_9] => 3 H+ [extracellular space] + Sodium [extracellular space] + MNXM8 [cytosol_9] + MNXM191 [cytosol_9]
   Genes: HLX52_02290

1531. rxn90053_c9
   MNXM1 [cytosol_9] + MNXM8 [cytosol_9] + 2 MNXM27 [cytosol_9] + 2 MNXM169 [cytosol_9] => 2 Sodium [extracellular space] + MNXM10 [cytosol_9] + 2 MNXM178 [cytosol_9]
   Genes: HLX52_04370 and HLX52_04380

1532. MNXR101865_e9
   4 MNXM1 [cytosol_9] + MNXM10 [cytosol_9] + MNXM509 [cytosol_9] => 3 H+ [extracellular space] + MNXM8 [cytosol_9] + MNXM223 [cytosol_9]
   Genes: HLX52_01280

1533. MNXR104651_e9
   2 H+ [extracellular space] + Sulfite [extracellular space] + 3 MNXM223 [cytosol_9] => Hydrogen sulfide [extracellular space] + 3 H2O [extracellular space] + 3 MNXM509 [cytosol_9]
   Genes: HLX52_04320

1534. MNXR100754_c9
   2 MNXM1 [cytosol_9] + MNXM509 [cytosol_9] + MNXM1108018 [cytosol_9] => 2 H+ [extracellular space] + MNXM223 [cytosol_9]
   Genes: HLX52_04130 or HLX52_05670 and HLX52_05510 or HLX52_09610 or HLX52_11505 or HLX52_12915 and HLX52_09335

1535. MNXR146560_e9
   H+ [extracellular space] + Trimethylamine N-oxide [extracellular space] + MNXM223 [cytosol_9] => Trimethylamine [extracellular space] + H2O [extracellular space] + MNXM509 [cytosol_9]
   Genes: HLX52_02100

1536. MNXR104884_e12
   Trimethylamine [extracellular space] => MNXM1094294 [cytosol_12]

1537. MNXR104884_e12_r
   MNXM1094294 [cytosol_12] => Trimethylamine [extracellular space]

1538. MNXR104884_e11
   Trimethylamine [extracellular space] => MNXM1094294 [cytosol_11]

1539. MNXR104884_e11_r
   MNXM1094294 [cytosol_11] => Trimethylamine [extracellular space]

1540. MNXR137922_c9
   MNXM223 [cytosol_9] + 2 MNXM11246 [cytosol_9] => 2 H+ [extracellular space] + MNXM509 [cytosol_9] + 2 MNXM11247 [cytosol_9]
   Genes: HLX52_04015

1541. MNXR136467_c9
   6 MNXM1 [cytosol_9] + 0.5 MNXM735438 [cytosol_9] + MNXM11247 [cytosol_9] => 4 H+ [extracellular space] + H2O [cytosol_9] + MNXM11246 [cytosol_9]

1542. sul00010_c9
   3 MNXM1 [cytosol_9] + MNXM39 [cytosol_9] + 2 MNXM11246 [cytosol_9] => H+ [extracellular space] + MNXM13 [cytosol_9] + 2 MNXM11247 [cytosol_9]

1543. MNXR96810_e9_r
   MNXM13 [cytosol_9] => CO2 [extracellular space]
   Genes: HLX52_13695

1544. export_MNXM13_9
   MNXM13 [cytosol_9] => CO2 [extracellular space]

1545. MNXR97032_c9
   2 MNXM1 [cytosol_9] + 0.5 MNXM735438 [cytosol_9] + MNXM223 [cytosol_9] => 2 H+ [extracellular space] + H2O [cytosol_9] + MNXM509 [cytosol_9]
   Genes: HLX52_12135

1546. MNXR101866_e9
   4 MNXM1 [cytosol_9] + MNXM10 [cytosol_9] + MNXM2178 [cytosol_9] => 3 H+ [extracellular space] + MNXM8 [cytosol_9] + MNXM558 [cytosol_9]
   Genes: HLX52_09390 or HLX52_12805

1547. MNXR97532_e9
   Dimethyl sulfoxide [extracellular space] + MNXM558 [cytosol_9] => Dimethyl sulfide [extracellular space] + H2O [extracellular space] + MNXM2178 [cytosol_9]
   Genes: HLX52_12610

1548. MNXR100755_c9
   2 MNXM1 [cytosol_9] + MNXM2178 [cytosol_9] + MNXM1108018 [cytosol_9] => 2 H+ [extracellular space] + MNXM558 [cytosol_9]
   Genes: HLX52_13795 or HLX52_14085

1549. MNXR104805_c9
   2 H+ [extracellular space] + MNXM10 [cytosol_9] + MNXM5 [cytosol_9] => 2 MNXM1 [cytosol_9] + MNXM8 [cytosol_9] + MNXM738702 [cytosol_9]
   Genes: HLX52_00290 or HLX52_00495 or HLX52_00705 or HLX52_05760

1550. MNXR96971_e9
   2 MNXM1 [cytosol_9] + 0.5 MNXM735438 [cytosol_9] + 2 MNXM5750 [cytosol_9] => 2 H+ [extracellular space] + H2O [cytosol_9] + 2 MNXM731967 [cytosol_9]
   Genes: HLX52_08680

1551. MNXR155778_e9
   MNXM1 [cytosol_9] + MNXM455 [cytosol_9] => MNXM1092749 [extracellular space]

1552. MNXR145769_e9
   3 MNXM1 [cytosol_9] + MNXM738702 [cytosol_9] + MNXM727390 [cytosol_9] => 2 H+ [extracellular space] + MNXM5 [cytosol_9] + MNXM7517 [cytosol_9]
   Genes: HLX52_02795

1553. MNXR102059_e9
   2 MNXM1 [cytosol_9] + MNXM12233 [cytosol_9] + MNXM732398 [cytosol_9] => 2 H+ [extracellular space] + H2O [cytosol_9] + MNXM12236 [cytosol_9] + MNXM107 [cytosol_9]
   Genes: HLX52_09675 and HLX52_09680

1554. MNXR142367_c9_r
   3 H+ [extracellular space] + MNXM12236 [cytosol_9] + 2 MNXM731962 [cytosol_9] => MNXM1 [cytosol_9] + 2 MNXM731953 [cytosol_9] + MNXM89812 [cytosol_9]
   Genes: HLX52_09440

1555. MNXR102098_e9
   MNXM1 [cytosol_9] + 2 MNXM27 [cytosol_9] + MNXM46 [cytosol_9] => 2 Sodium [extracellular space] + MNXM13 [cytosol_9] + MNXM23 [cytosol_9]
   Genes: HLX52_05110

1556. MNXR157517_e9_r
   MNXM23 [cytosol_9] + MNXM1103987 [cytosol_9] => D-Galactose [extracellular space] + MNXM73 [cytosol_9]
   Genes: HLX52_07525 or HLX52_10825

1557. MNXR144942_e2
   D-Galactose [extracellular space] + H2O [cytosol_2] + MNXM3 [cytosol_2] => MNXM1 [cytosol_2] + MNXM40333 [cytosol_2] + MNXM9 [cytosol_2] + MNXM1108175 [cytosol_2]
   Genes: HLX44_RS06040

1558. MNXR105409_c2
   MNXM1 [cytosol_2] + MNXM735592 [cytosol_2] => H+ [extracellular space] + MNXM735592 [extracellular space]
   Genes: HLX44_RS05040

1559. MNXR105409_c2_r
   H+ [extracellular space] + MNXM735592 [extracellular space] => MNXM1 [cytosol_2] + MNXM735592 [cytosol_2]
   Genes: HLX44_RS05040

1560. rxn90046_c2
   MNXM1105934 [extracellular space] + MNXM1 [cytosol_2] + MNXM73 [cytosol_2] => MNXM23 [cytosol_2] + MNXM1107574 [cytosol_2]
   Genes: HLX44_RS15315

1561. MNXR136627_c2_r
   MNXM23 [cytosol_2] + MNXM1103987 [cytosol_2] => Galactose-e0 [extracellular space] + MNXM73 [cytosol_2]
   Genes: HLX44_RS11465 or HLX44_RS11470 or HLX44_RS11475

1562. MNXR144945_c7
   H+ [extracellular space] + Galactose-e0 [extracellular space] => MNXM1 [cytosol_7] + MNXM1108176 [cytosol_7]
   Genes: HLX49_RS02925

1563. MNXR136627_c7
   Galactose-e0 [extracellular space] + MNXM73 [cytosol_7] => MNXM23 [cytosol_7] + MNXM1103987 [cytosol_7]
   Genes: HLX49_RS02260 or HLX49_RS02265

1564. MNXR144941_c2
   Galactose-e0 [extracellular space] + H2O [cytosol_2] + MNXM3 [cytosol_2] => MNXM1 [cytosol_2] + MNXM40333 [cytosol_2] + MNXM9 [cytosol_2] + MNXM1108176 [cytosol_2]
   Genes: HLX44_RS04925 or HLX44_RS12125

1565. MNXR144945_c2_r
   MNXM1 [cytosol_2] + MNXM1108176 [cytosol_2] => H+ [extracellular space] + Galactose-e0 [extracellular space]
   Genes: HLX44_RS00125 or HLX44_RS09885 or HLX44_RS16630

1566. MNXR144945_c2
   H+ [extracellular space] + Galactose-e0 [extracellular space] => MNXM1 [cytosol_2] + MNXM1108176 [cytosol_2]
   Genes: HLX44_RS00125 or HLX44_RS09885 or HLX44_RS16630

1567. rxn90055_c2
   4 Sodium [extracellular space] + MNXM1 [cytosol_2] + MNXM40333 [cytosol_2] + MNXM9 [cytosol_2] => H2O [cytosol_2] + MNXM3 [cytosol_2] + 4 MNXM27 [cytosol_2]
   Genes: HLX44_RS21535 and HLX44_RS23210

1568. MNXR101369_e2
   2 H+ [extracellular space] + L-Malate [extracellular space] + MNXM27 [cytosol_2] + MNXM731835 [cytosol_2] => Sodium [extracellular space] + L-Lactate [extracellular space] + 2 MNXM1 [cytosol_2] + MNXM1107192 [cytosol_2]
   Genes: HLX44_RS11090

1569. MNXR101373_e2
   H+ [extracellular space] + MNXM1107192 [cytosol_2] => L-Malate [extracellular space] + MNXM1 [cytosol_2]
   Genes: HLX44_RS11805

1570. MNXR101372_c10
   2 H+ [extracellular space] + L-Malate [extracellular space] => 2 MNXM1 [cytosol_10] + MNXM1107192 [cytosol_10]
   Genes: HLX51_09445 or HLX51_14810

1571. MNXR101370_e7
   2 H+ [extracellular space] + L-Malate [extracellular space] => 2 MNXM1 [cytosol_7] + MNXM1107192 [cytosol_7]
   Genes: HLX49_RS15265

1572. MNXR101373_e7
   H+ [extracellular space] + MNXM1107192 [cytosol_7] => L-Malate [extracellular space] + MNXM1 [cytosol_7]
   Genes: HLX49_RS10185 or HLX49_RS16275

1573. MNXR101368_e7
   L-Malate [extracellular space] + Sodium [extracellular space] => MNXM27 [cytosol_7] + MNXM1107192 [cytosol_7]
   Genes: HLX49_RS14570

1574. MNXR188994_c7_r
   MNXM1103104 [cytosol_7] + MNXM27 [cytosol_7] => Uridine [extracellular space] + Sodium [extracellular space]
   Genes: HLX49_RS01545

1575. MNXR188992_e7
   H+ [extracellular space] + Uridine [extracellular space] => MNXM1 [cytosol_7] + MNXM1103104 [cytosol_7]
   Genes: HLX49_RS07160 or HLX49_RS10545

1576. MNXR188994_c7
   Uridine [extracellular space] + Sodium [extracellular space] => MNXM1103104 [cytosol_7] + MNXM27 [cytosol_7]
   Genes: HLX49_RS01545

1577. MNXR104467_c7_r
   2 MNXM27 [cytosol_7] + MNXM58 [cytosol_7] => 2 Sodium [extracellular space] + Sulfate [extracellular space]
   Genes: HLX49_RS00115 or HLX49_RS00680 or HLX49_RS01520 or HLX49_RS01545 or HLX49_RS04480 or HLX49_RS05480 or HLX49_RS05915 or HLX49_RS06130 or HLX49_RS07165

1578. MNXR104655_e7
   Sulfate [extracellular space] + H2O [cytosol_7] + MNXM3 [cytosol_7] => MNXM1 [cytosol_7] + MNXM9 [cytosol_7] + MNXM40333 [cytosol_7] + MNXM58 [cytosol_7]
   Genes: HLX49_RS02175 or HLX49_RS03320 or HLX49_RS06130

1579. MNXR104467_c7
   2 Sodium [extracellular space] + Sulfate [extracellular space] => 2 MNXM27 [cytosol_7] + MNXM58 [cytosol_7]
   Genes: HLX49_RS00115 or HLX49_RS00680 or HLX49_RS01520 or HLX49_RS01545 or HLX49_RS04480 or HLX49_RS05480 or HLX49_RS05915 or HLX49_RS06130 or HLX49_RS07165

1580. MNXR137617_c7_r
   MNXM1105731 [cytosol_7] + MNXM27 [cytosol_7] => D-Alanine [extracellular space] + Sodium [extracellular space]
   Genes: HLX49_RS07975

1581. MNXR97135_e7
   H+ [extracellular space] + D-Alanine [extracellular space] => MNXM1 [cytosol_7] + MNXM1105731 [cytosol_7]

1582. MNXR137617_c7
   D-Alanine [extracellular space] + Sodium [extracellular space] => MNXM1105731 [cytosol_7] + MNXM27 [cytosol_7]
   Genes: HLX49_RS07975

1583. MNXR97135_e2
   H+ [extracellular space] + D-Alanine [extracellular space] => MNXM1 [cytosol_2] + MNXM1105731 [cytosol_2]
   Genes: HLX44_RS21385

1584. MNXR137617_c2_r
   MNXM1105731 [cytosol_2] + MNXM27 [cytosol_2] => D-Alanine [extracellular space] + Sodium [extracellular space]
   Genes: HLX44_RS13015 or HLX44_RS17515

1585. MNXR137617_c2
   D-Alanine [extracellular space] + Sodium [extracellular space] => MNXM1105731 [cytosol_2] + MNXM27 [cytosol_2]
   Genes: HLX44_RS13015 or HLX44_RS17515

1586. MNXR101802_e2
   H2O [cytosol_2] + MNXM3 [cytosol_2] + MNXM27 [cytosol_2] => Sodium [extracellular space] + MNXM1 [cytosol_2] + MNXM40333 [cytosol_2] + MNXM9 [cytosol_2]
   Genes: HLX44_RS00380

1587. rxn90057_c2
   4 MNXM1 [cytosol_2] + 2 MNXM169 [cytosol_2] => 2 H+ [extracellular space] + 2 MNXM178 [cytosol_2] + MNXM1108018 [cytosol_2]
   Genes: HLX44_RS02940 or HLX44_RS14595 or HLX44_RS15790 and HLX44_RS18835 or HLX44_RS19975 and HLX44_RS18840

1588. MNXR100495_c2
   MNXM1108018 [cytosol_2] => Hydrogen [extracellular space]
   Genes: HLX44_RS14895

1589. MNXR100495_c2_r
   Hydrogen [extracellular space] => MNXM1108018 [cytosol_2]
   Genes: HLX44_RS14895

1590. rxn90057_c2_r
   2 H+ [extracellular space] + 2 MNXM178 [cytosol_2] + MNXM1108018 [cytosol_2] => 4 MNXM1 [cytosol_2] + 2 MNXM169 [cytosol_2]
   Genes: HLX44_RS02940 or HLX44_RS14595 or HLX44_RS15790 and HLX44_RS18835 or HLX44_RS19975 and HLX44_RS18840

1591. rxn90058_c2
   3 MNXM1 [cytosol_2] + MNXM1145 [cytosol_2] + MNXM2014 [cytosol_2] => 2 H+ [extracellular space] + MNXM1933 [cytosol_2] + MNXM399 [cytosol_2] + MNXM921 [cytosol_2]
   Genes: HLX44_RS08680 and HLX44_RS13940 and HLX44_RS13940

1592. rxn90058_c2_r
   2 H+ [extracellular space] + MNXM1933 [cytosol_2] + MNXM399 [cytosol_2] + MNXM921 [cytosol_2] => 3 MNXM1 [cytosol_2] + MNXM1145 [cytosol_2] + MNXM2014 [cytosol_2]
   Genes: HLX44_RS08680 and HLX44_RS13940 and HLX44_RS13940

1593. rxn90076_c2
   MNXM166689 [extracellular space] + MNXM1 [cytosol_2] + MNXM10 [cytosol_2] => MNXM18754 [extracellular space] + MNXM8 [cytosol_2]
   Genes: HLX44_RS02065 or HLX44_RS04355

1594. MNXR145790_c2
   2 MNXM1 [cytosol_2] + MNXM223 [cytosol_2] + MNXM732398 [cytosol_2] => 2 H+ [extracellular space] + H2O [cytosol_2] + MNXM509 [cytosol_2] + MNXM107 [cytosol_2]
   Genes: HLX44_RS05120 or HLX44_RS05125 and HLX44_RS05115 or HLX44_RS16350 and HLX44_RS16355 and HLX44_RS16595 and HLX44_RS16590 and HLX44_RS16360 and HLX44_RS16585 and HLX44_RS16365 and HLX44_RS16580

1595. MNXR136581_c2
   MNXM1 [cytosol_2] + MNXM11 [cytosol_2] => H+ [extracellular space] + Diphosphate [extracellular space]
   Genes: HLX44_RS03180

1596. MNXR134812_c2
   D-Glucose [extracellular space] + MNXM1 [cytosol_2] + MNXM1105842 [cytosol_2] => H+ [extracellular space] + D-Mannose [extracellular space] + MNXM1137670 [cytosol_2]
   Genes: HLX44_RS21460

1597. MNXR188369_c1
   D-Mannose [extracellular space] + H2O [cytosol_1] + MNXM3 [cytosol_1] => MNXM1 [cytosol_1] + MNXM40333 [cytosol_1] + MNXM9 [cytosol_1] + MNXM1105842 [cytosol_1]
   Genes: HLX43_03135

1598. MNXR188369_c10
   D-Mannose [extracellular space] + H2O [cytosol_10] + MNXM3 [cytosol_10] => MNXM1 [cytosol_10] + MNXM40333 [cytosol_10] + MNXM9 [cytosol_10] + MNXM1105842 [cytosol_10]
   Genes: HLX51_04955 or HLX51_08570

1599. MNXR145538_e7
   D-Mannose [extracellular space] + MNXM73 [cytosol_7] => MNXM23 [cytosol_7] + MNXM1105857 [cytosol_7]
   Genes: HLX49_RS07455 or HLX49_RS07380 or HLX49_RS08825 or HLX49_RS16245 or (HLX49_RS00965 and HLX49_RS06935 and HLX49_RS07090) or (HLX49_RS01010 and HLX49_RS07090 and HLX49_RS07450 and HLX49_RS16390) or (HLX49_RS08825 and HLX49_RS08840 and HLX49_RS08830 and HLX49_RS08835)

1600. MNXR188371_e7
   H+ [extracellular space] + D-Mannose [extracellular space] => MNXM1 [cytosol_7] + MNXM1105842 [cytosol_7]
   Genes: HLX49_RS00260

1601. MNXR188369_c7
   D-Mannose [extracellular space] + H2O [cytosol_7] + MNXM3 [cytosol_7] => MNXM1 [cytosol_7] + MNXM9 [cytosol_7] + MNXM40333 [cytosol_7] + MNXM1105842 [cytosol_7]
   Genes: HLX49_RS02295 or HLX49_RS07290

1602. MNXR145538_e2
   D-Mannose [extracellular space] + MNXM73 [cytosol_2] => MNXM23 [cytosol_2] + MNXM1105857 [cytosol_2]
   Genes: HLX44_RS05980 or HLX44_RS09320 or (HLX44_RS01010 and HLX44_RS09320) or (HLX44_RS09320 and HLX44_RS15315) or (HLX44_RS09320 and HLX44_RS15310) or (HLX44_RS02470 and HLX44_RS02475 and HLX44_RS14770)

1603. MNXR188371_e2
   H+ [extracellular space] + D-Mannose [extracellular space] => MNXM1 [cytosol_2] + MNXM1105842 [cytosol_2]
   Genes: HLX44_RS11335 or HLX44_RS21460

1604. MNXR151674_c2
   6 MNXM1 [cytosol_2] + 0.5 MNXM735438 [cytosol_2] + 2 MNXM731962 [cytosol_2] => 4 H+ [extracellular space] + H2O [cytosol_2] + 2 MNXM731953 [cytosol_2]
   Genes: HLX44_RS17080 and HLX44_RS17070 and HLX44_RS17075

1605. MNXR100260_c2
   MNXM1 [cytosol_2] + MNXM37 [cytosol_2] => H+ [extracellular space] + L-Glutamine [extracellular space]

1606. MNXR100260_c7
   H+ [extracellular space] + L-Glutamine [extracellular space] => MNXM1 [cytosol_7] + MNXM37 [cytosol_7]
   Genes: HLX49_RS14290

1607. MNXR100262_c7
   H+ [extracellular space] + MNXM37 [cytosol_7] => L-Glutamine [extracellular space] + MNXM1 [cytosol_7]
   Genes: HLX49_RS14290

1608. MNXR100258_e2
   L-Glutamine [extracellular space] + H2O [cytosol_2] + MNXM3 [cytosol_2] => MNXM1 [cytosol_2] + MNXM40333 [cytosol_2] + MNXM9 [cytosol_2] + MNXM37 [cytosol_2]
   Genes: HLX44_RS01895 or HLX44_RS09025 or HLX44_RS16850 or HLX44_RS17955 or HLX44_RS19115 or (HLX44_RS04800 and HLX44_RS04810 and HLX44_RS04805)

1609. MNXR94804_e2_r
   MNXM1 [cytosol_2] + MNXM1855 [cytosol_2] => H+ [extracellular space] + MNXM1855 [extracellular space]

1610. MNXR94804_e2
   H+ [extracellular space] + MNXM1855 [extracellular space] => MNXM1 [cytosol_2] + MNXM1855 [cytosol_2]

1611. MNXR94822_e2_r
   MNXM1 [cytosol_2] + MNXM2074 [cytosol_2] => H+ [extracellular space] + MNXM2074 [extracellular space]

1612. MNXR94822_e2
   H+ [extracellular space] + MNXM2074 [extracellular space] => MNXM1 [cytosol_2] + MNXM2074 [cytosol_2]

1613. MNXR100703_e2_r
   MNXM1 [cytosol_2] + MNXM376 [cytosol_2] => H+ [extracellular space] + MNXM376 [extracellular space]

1614. MNXR100703_e2
   H+ [extracellular space] + MNXM376 [extracellular space] => MNXM1 [cytosol_2] + MNXM376 [cytosol_2]

1615. MNXR188163_c2_r
   MNXM1 [cytosol_2] + MNXM1103400 [cytosol_2] => H+ [extracellular space] + Guanosine-e0 [extracellular space]
   Genes: HLX44_RS08620 or HLX44_RS13540

1616. MNXR188163_c2
   H+ [extracellular space] + Guanosine-e0 [extracellular space] => MNXM1 [cytosol_2] + MNXM1103400 [cytosol_2]
   Genes: HLX44_RS08620 or HLX44_RS13540

1617. MNXR191136_c2_r
   MNXM1 [cytosol_2] + MNXM1106761 [cytosol_2] => H+ [extracellular space] + L-Leucine [extracellular space]
   Genes: HLX44_RS19335

1618. MNXR191136_c12
   H+ [extracellular space] + L-Leucine [extracellular space] => MNXM1 [cytosol_12] + MNXM1106761 [cytosol_12]

1619. MNXR191136_c12_r
   MNXM1 [cytosol_12] + MNXM1106761 [cytosol_12] => H+ [extracellular space] + L-Leucine [extracellular space]

1620. MNXR191134_c14
   L-Leucine [extracellular space] + H2O [cytosol_14] + MNXM3 [cytosol_14] => MNXM1 [cytosol_14] + MNXM9 [cytosol_14] + MNXM40333 [cytosol_14] + MNXM1106761 [cytosol_14]
   Genes: HLV39_RS00095 or HLV39_RS00115 or HLV39_RS10345

1621. MNXR191136_c14_r
   MNXM1 [cytosol_14] + MNXM1106761 [cytosol_14] => H+ [extracellular space] + L-Leucine [extracellular space]
   Genes: HLV39_RS04020

1622. MNXR191136_c14
   H+ [extracellular space] + L-Leucine [extracellular space] => MNXM1 [cytosol_14] + MNXM1106761 [cytosol_14]
   Genes: HLV39_RS04020

1623. MNXR151671_e14
   4 MNXM1 [cytosol_14] + 0.5 MNXM735438 [cytosol_14] + 2 MNXM1108006 [cytosol_14] => 2 H+ [extracellular space] + H2O [cytosol_14] + 2 MNXM731954 [cytosol_14]
   Genes: HLV39_RS05845

1624. MNXR97032_e14
   2 MNXM1 [cytosol_14] + 0.5 MNXM735438 [cytosol_14] + MNXM223 [cytosol_14] => 2 H+ [extracellular space] + H2O [cytosol_14] + MNXM509 [cytosol_14]
   Genes: HLV39_RS03765

1625. MNXR101865_e14
   4 MNXM1 [cytosol_14] + MNXM10 [cytosol_14] + MNXM509 [cytosol_14] => 3 H+ [extracellular space] + MNXM8 [cytosol_14] + MNXM223 [cytosol_14]
   Genes: (HLV39_RS08895 and HLV39_RS08900 and HLV39_RS08905 and HLV39_RS08910 and HLV39_RS08915 and HLV39_RS08860 and HLV39_RS08865 and HLV39_RS08875 and HLV39_RS08880 and HLV39_RS08885) or (HLV39_RS03855 and HLV39_RS08890 and HLV39_RS08895 and HLV39_RS08900 and HLV39_RS08905 and HLV39_RS08910 and HLV39_RS08860 and HLV39_RS08865 and HLV39_RS08875 and HLV39_RS08880 and HLV39_RS08885) or (HLV39_RS03855 and HLV39_RS08890 and HLV39_RS08895 and HLV39_RS08900 and HLV39_RS08905 and HLV39_RS08910 and HLV39_RS08915 and HLV39_RS08860 and HLV39_RS08865 and HLV39_RS08875 and HLV39_RS08880 and HLV39_RS08885) or (HLV39_RS08890 and HLV39_RS08895 and HLV39_RS08900 and HLV39_RS08905 and HLV39_RS08910 and HLV39_RS08915 and HLV39_RS08855 and HLV39_RS08860 and HLV39_RS08865 and HLV39_RS08875 and HLV39_RS08880 and HLV39_RS08885) or (HLV39_RS08895 and HLV39_RS08900 and HLV39_RS08905 and HLV39_RS08910 and HLV39_RS08915 and HLV39_RS08855 and HLV39_RS08860 and HLV39_RS08865 and HLV39_RS08870 and HLV39_RS08875 and HLV39_RS08880 and HLV39_RS08885)

1626. MNXR97034_e14
   MNXM223 [cytosol_14] + 2 MNXM11551 [cytosol_14] => 2 H+ [extracellular space] + MNXM509 [cytosol_14] + 2 MNXM5750 [cytosol_14]
   Genes: HLV39_RS06240

1627. MNXR102414_e14
   4-Hydroxy-benzyl alcohol [extracellular space] + MNXM509 [cytosol_14] => MNXM577 [extracellular space] + MNXM223 [cytosol_14]
   Genes: HLV39_RS02825

1628. MNXR97530_e14
   Dimethyl sulfoxide [extracellular space] + MNXM223 [cytosol_14] => Dimethyl sulfide [extracellular space] + H2O [extracellular space] + MNXM509 [cytosol_14]
   Genes: HLV39_RS11455

1629. MNXR100754_c14
   2 MNXM1 [cytosol_14] + MNXM509 [cytosol_14] + MNXM1108018 [cytosol_14] => 2 H+ [extracellular space] + MNXM223 [cytosol_14]
   Genes: HLV39_RS04235 or HLV39_RS09980 or HLV39_RS10095 or HLV39_RS11610 and HLV39_RS06570 and HLV39_RS08905 and HLV39_RS08245 or HLV39_RS13165 and HLV39_RS08885

1630. MNXR145789_e14
   2 MNXM1 [cytosol_14] + MNXM223 [cytosol_14] + MNXM732398 [cytosol_14] => 2 H+ [extracellular space] + H2O [cytosol_14] + MNXM509 [cytosol_14] + MNXM107 [cytosol_14]
   Genes: HLV39_RS02555 and HLV39_RS02560

1631. MNXR137682_c14
   3 methymenaquinol 7-e0 [extracellular space] + 2 MNXM1 [cytosol_14] + MNXM107 [cytosol_14] => 3 methylmenaquinone 7-e0 [extracellular space] + 2 H2O [cytosol_14] + MNXM729302 [cytosol_14]
   Genes: HLV39_RS11395

1632. MNXR101951_e14
   H+ [extracellular space] + MNXM729302 [cytosol_14] => Ammonium [extracellular space] + MNXM1 [cytosol_14]
   Genes: HLV39_RS11045

1633. MNXR96971_e14
   2 MNXM1 [cytosol_14] + 0.5 MNXM735438 [cytosol_14] + 2 MNXM5750 [cytosol_14] => 2 H+ [extracellular space] + H2O [cytosol_14] + 2 MNXM731967 [cytosol_14]
   Genes: HLV39_RS11255 and HLV39_RS11250 and HLV39_RS11245 and HLV39_RS11240

1634. MNXR155778_e14
   MNXM1 [cytosol_14] + MNXM455 [cytosol_14] => MNXM1092749 [extracellular space]

1635. MNXR101866_e14
   4 MNXM1 [cytosol_14] + MNXM10 [cytosol_14] + MNXM2178 [cytosol_14] => 3 H+ [extracellular space] + MNXM8 [cytosol_14] + MNXM558 [cytosol_14]
   Genes: (HLV39_RS08895 and HLV39_RS08900 and HLV39_RS08905 and HLV39_RS08910 and HLV39_RS08915 and HLV39_RS08860 and HLV39_RS08865 and HLV39_RS08875 and HLV39_RS08880 and HLV39_RS08885) or (HLV39_RS03855 and HLV39_RS08890 and HLV39_RS08895 and HLV39_RS08900 and HLV39_RS08905 and HLV39_RS08910 and HLV39_RS08860 and HLV39_RS08865 and HLV39_RS08875 and HLV39_RS08880 and HLV39_RS08885) or (HLV39_RS03855 and HLV39_RS08890 and HLV39_RS08895 and HLV39_RS08900 and HLV39_RS08905 and HLV39_RS08910 and HLV39_RS08915 and HLV39_RS08860 and HLV39_RS08865 and HLV39_RS08875 and HLV39_RS08880 and HLV39_RS08885) or (HLV39_RS08890 and HLV39_RS08895 and HLV39_RS08900 and HLV39_RS08905 and HLV39_RS08910 and HLV39_RS08915 and HLV39_RS08855 and HLV39_RS08860 and HLV39_RS08865 and HLV39_RS08875 and HLV39_RS08880 and HLV39_RS08885) or (HLV39_RS08895 and HLV39_RS08900 and HLV39_RS08905 and HLV39_RS08910 and HLV39_RS08915 and HLV39_RS08855 and HLV39_RS08860 and HLV39_RS08865 and HLV39_RS08870 and HLV39_RS08875 and HLV39_RS08880 and HLV39_RS08885)

1636. MNXR97532_e14
   Dimethyl sulfoxide [extracellular space] + MNXM558 [cytosol_14] => Dimethyl sulfide [extracellular space] + H2O [extracellular space] + MNXM2178 [cytosol_14]
   Genes: HLV39_RS11455

1637. MNXR100755_c14
   2 MNXM1 [cytosol_14] + MNXM2178 [cytosol_14] + MNXM1108018 [cytosol_14] => 2 H+ [extracellular space] + MNXM558 [cytosol_14]
   Genes: HLV39_RS04235 or HLV39_RS09980 or HLV39_RS10095 or HLV39_RS11610 and HLV39_RS06570 and HLV39_RS08905 and HLV39_RS08245 or HLV39_RS13165 and HLV39_RS08885

1638. MNXR104780_e14
   Tetrathionate [extracellular space] + MNXM558 [cytosol_14] => 2 H+ [extracellular space] + 2 Thiosulfate [extracellular space] + MNXM2178 [cytosol_14]
   Genes: HLV39_RS04880 and HLV39_RS04885 and HLV39_RS04890

1639. MNXR104964_e9
   Thiosulfate [extracellular space] + H2O [cytosol_9] + MNXM3 [cytosol_9] => MNXM1 [cytosol_9] + MNXM9 [cytosol_9] + MNXM40333 [cytosol_9] + MNXM1094289 [cytosol_9]

1640. MNXR100753_c9
   2 MNXM1 [cytosol_9] + MNXM232 [cytosol_9] + MNXM1108018 [cytosol_9] => 2 H+ [extracellular space] + MNXM191 [cytosol_9]
   Genes: HLX52_04130 or HLX52_05670 and HLX52_05510 or HLX52_09610 or HLX52_11505 or HLX52_12915 and HLX52_09335

1641. MNXR101508_c9
   Magnesium [extracellular space] + 2 MNXM1 [cytosol_9] => 2 H+ [extracellular space] + MNXM653 [cytosol_9]
   Genes: HLX52_03705

1642. MNXR101508_c9_r
   2 H+ [extracellular space] + MNXM653 [cytosol_9] => Magnesium [extracellular space] + 2 MNXM1 [cytosol_9]
   Genes: HLX52_00155

1643. MNXR142367_c9
   MNXM1 [cytosol_9] + 2 MNXM731953 [cytosol_9] + MNXM89812 [cytosol_9] => 3 H+ [extracellular space] + MNXM12236 [cytosol_9] + 2 MNXM731962 [cytosol_9]
   Genes: HLX52_05695

1644. MNXR151674_c9
   6 MNXM1 [cytosol_9] + 0.5 MNXM735438 [cytosol_9] + 2 MNXM731962 [cytosol_9] => 4 H+ [extracellular space] + H2O [cytosol_9] + 2 MNXM731953 [cytosol_9]
   Genes: HLX52_06470

1645. MNXR137699_c9
   MNXM1 [cytosol_9] + MNXM10 [cytosol_9] + 2 MNXM27 [cytosol_9] + MNXM232 [cytosol_9] => 2 Sodium [extracellular space] + MNXM8 [cytosol_9] + MNXM191 [cytosol_9]

1646. MNXR142948_c9
   MNXM1 [cytosol_9] + MNXM738432 [cytosol_9] => H+ [extracellular space] + Deoxycholate-e0 [extracellular space]
   Genes: HLX52_12350

1647. MNXR142948_c6_r
   H+ [extracellular space] + Deoxycholate-e0 [extracellular space] => MNXM1 [cytosol_6] + MNXM738432 [cytosol_6]
   Genes: HLX48_RS05345 or HLX48_RS05660 or HLX48_RS05730

1648. MNXR101866_e6
   4 MNXM1 [cytosol_6] + MNXM10 [cytosol_6] + MNXM2178 [cytosol_6] => 3 H+ [extracellular space] + MNXM8 [cytosol_6] + MNXM558 [cytosol_6]
   Genes: HLX48_RS07230

1649. MNXR97532_e6
   Dimethyl sulfoxide [extracellular space] + MNXM558 [cytosol_6] => Dimethyl sulfide [extracellular space] + H2O [extracellular space] + MNXM2178 [cytosol_6]
   Genes: HLX48_RS07845 or HLX48_RS11445

1650. MNXR100755_c6
   2 MNXM1 [cytosol_6] + MNXM2178 [cytosol_6] + MNXM1108018 [cytosol_6] => 2 H+ [extracellular space] + MNXM558 [cytosol_6]
   Genes: HLX48_RS05685 and HLX48_RS06720 and HLX48_RS09265

1651. MNXR104780_e6
   Tetrathionate [extracellular space] + MNXM558 [cytosol_6] => 2 H+ [extracellular space] + 2 Thiosulfate [extracellular space] + MNXM2178 [cytosol_6]
   Genes: HLX48_RS08715 and HLX48_RS08720 and HLX48_RS08725

1652. MNXR104960_e6
   2 H+ [extracellular space] + Thiosulfate [extracellular space] + MNXM223 [cytosol_6] => Hydrogen sulfide [extracellular space] + Sulfite [extracellular space] + 2 MNXM1 [cytosol_6] + MNXM509 [cytosol_6]
   Genes: HLX48_RS07845

1653. MNXR101878_e6
   4 MNXM1 [cytosol_6] + MNXM10 [cytosol_6] + MNXM27 [cytosol_6] + MNXM232 [cytosol_6] => 3 H+ [extracellular space] + Sodium [extracellular space] + MNXM8 [cytosol_6] + MNXM191 [cytosol_6]
   Genes: HLX48_RS06380 and HLX48_RS06390 and HLX48_RS06395 and HLX48_RS06400 and HLX48_RS06405 and HLX48_RS06385

1654. MNXR104974_e6
   MNXM1871 [extracellular space] + MNXM191 [cytosol_6] => Thiosulfate [extracellular space] + Sulfite [extracellular space] + 4 MNXM1 [cytosol_6] + MNXM232 [cytosol_6]
   Genes: HLX48_RS08715 and HLX48_RS08720 and HLX48_RS08725

1655. MNXR104961_e6
   2 H+ [extracellular space] + Thiosulfate [extracellular space] + MNXM558 [cytosol_6] => Hydrogen sulfide [extracellular space] + Sulfite [extracellular space] + 2 MNXM1 [cytosol_6] + MNXM2178 [cytosol_6]
   Genes: HLX48_RS07845

1656. MNXR138656_e6
   4 MNXM1 [cytosol_6] + 2 MNXM1108006 [cytosol_6] + MNXM732398 [cytosol_6] => 2 H+ [extracellular space] + H2O [cytosol_6] + 2 MNXM731954 [cytosol_6] + MNXM107 [cytosol_6]

1657. MNXR102059_e6
   2 MNXM1 [cytosol_6] + MNXM12233 [cytosol_6] + MNXM732398 [cytosol_6] => 2 H+ [extracellular space] + H2O [cytosol_6] + MNXM12236 [cytosol_6] + MNXM107 [cytosol_6]

1658. MNXR142367_c6_r
   3 H+ [extracellular space] + MNXM12236 [cytosol_6] + 2 MNXM731962 [cytosol_6] => MNXM1 [cytosol_6] + 2 MNXM731953 [cytosol_6] + MNXM89812 [cytosol_6]
   Genes: HLX48_RS07650 and HLX48_RS07655

1659. MNXR102098_e6
   MNXM1 [cytosol_6] + 2 MNXM27 [cytosol_6] + MNXM46 [cytosol_6] => 2 Sodium [extracellular space] + MNXM13 [cytosol_6] + MNXM23 [cytosol_6]
   Genes: HLX48_RS01375 and HLX48_RS01370

1660. MNXR96810_e6_r
   MNXM13 [cytosol_6] => CO2 [extracellular space]
   Genes: none (spontaneous)

1661. export_MNXM13_6
   MNXM13 [cytosol_6] => CO2 [extracellular space]

1662. MNXR157517_e6_r
   MNXM1103987 [cytosol_6] + MNXM23 [cytosol_6] => D-Galactose [extracellular space] + MNXM73 [cytosol_6]
   Genes: HLX48_RS07740

1663. MNXR157517_e2
   D-Galactose [extracellular space] + MNXM73 [cytosol_2] => MNXM23 [cytosol_2] + MNXM1103987 [cytosol_2]
   Genes: HLX44_RS09320

1664. MNXR144946_e2
   H+ [extracellular space] + D-Galactose [extracellular space] => MNXM1 [cytosol_2] + MNXM1108175 [cytosol_2]
   Genes: HLX44_RS23015

1665. MNXR104850_c2_r
   MNXM1 [cytosol_2] + MNXM142 [cytosol_2] => H+ [extracellular space] + L-Threonine [extracellular space]
   Genes: HLX44_RS03050 or HLX44_RS17515

1666. MNXR104850_c7
   H+ [extracellular space] + L-Threonine [extracellular space] => MNXM1 [cytosol_7] + MNXM142 [cytosol_7]
   Genes: HLX49_RS11210

1667. MNXR104849_e2
   L-Threonine [extracellular space] + H2O [cytosol_2] + MNXM3 [cytosol_2] => MNXM1 [cytosol_2] + MNXM40333 [cytosol_2] + MNXM9 [cytosol_2] + MNXM142 [cytosol_2]
   Genes: HLX44_RS01895 or HLX44_RS09025 or HLX44_RS18640 or HLX44_RS19115

1668. MNXR104851_e2
   H+ [extracellular space] + MNXM142 [cytosol_2] => L-Threonine [extracellular space] + MNXM1 [cytosol_2]
   Genes: HLX44_RS05090

1669. MNXR104850_c2
   H+ [extracellular space] + L-Threonine [extracellular space] => MNXM1 [cytosol_2] + MNXM142 [cytosol_2]
   Genes: HLX44_RS03050 or HLX44_RS17515

1670. MNXR104842_c2_r
   MNXM27 [cytosol_2] + MNXM142 [cytosol_2] => L-Threonine [extracellular space] + Sodium [extracellular space]
   Genes: HLX44_RS03050 or HLX44_RS17515

1671. MNXR104842_c2
   L-Threonine [extracellular space] + Sodium [extracellular space] => MNXM27 [cytosol_2] + MNXM142 [cytosol_2]
   Genes: HLX44_RS03050 or HLX44_RS17515

1672. MNXR101803_e2
   H+ [extracellular space] + MNXM27 [cytosol_2] => Sodium [extracellular space] + MNXM1 [cytosol_2]
   Genes: HLX44_RS03630 or HLX44_RS06100 or HLX44_RS12065 or HLX44_RS12180 or HLX44_RS18670 or HLX44_RS18675 or HLX44_RS18680 or HLX44_RS18690 or HLX44_RS18695 or HLX44_RS18700 or HLX44_RS18685 or (HLX44_RS16440 and HLX44_RS16430 and HLX44_RS16435)

1673. MNXR126356_c2_r
   MNXM1 [cytosol_2] + MNXM461 [cytosol_2] => H+ [extracellular space] + L-Arabinose-e0 [extracellular space]
   Genes: HLX44_RS10390 or HLX44_RS16630 or HLX44_RS17605

1674. MNXR126356_c10
   H+ [extracellular space] + L-Arabinose-e0 [extracellular space] => MNXM1 [cytosol_10] + MNXM461 [cytosol_10]
   Genes: HLX51_02650

1675. MNXR126355_c10
   H+ [extracellular space] + MNXM461 [cytosol_10] => L-Arabinose-e0 [extracellular space] + MNXM1 [cytosol_10]
   Genes: HLX51_02650

1676. MNXR126447_c7
   L-Arabinose-e0 [extracellular space] + H2O [cytosol_7] + MNXM3 [cytosol_7] => MNXM1 [cytosol_7] + MNXM9 [cytosol_7] + MNXM40333 [cytosol_7] + MNXM461 [cytosol_7]
   Genes: HLX49_RS07290 or HLX49_RS13785 or HLX49_RS14670

1677. MNXR126447_c2
   L-Arabinose-e0 [extracellular space] + H2O [cytosol_2] + MNXM3 [cytosol_2] => MNXM1 [cytosol_2] + MNXM40333 [cytosol_2] + MNXM9 [cytosol_2] + MNXM461 [cytosol_2]
   Genes: HLX44_RS04925 or HLX44_RS09940 or HLX44_RS12125 or HLX44_RS14855 or HLX44_RS18630

1678. MNXR188384_c2_r
   MNXM1 [cytosol_2] + MNXM1103965 [cytosol_2] => H+ [extracellular space] + MNXM1103965 [extracellular space]
   Genes: HLX44_RS11325

1679. MNXR188384_c2
   H+ [extracellular space] + MNXM1103965 [extracellular space] => MNXM1 [cytosol_2] + MNXM1103965 [cytosol_2]
   Genes: HLX44_RS11325

1680. MNXR188386_c2
   H+ [extracellular space] + MNXM1103965 [cytosol_2] => MNXM1 [cytosol_2] + MNXM1103965 [extracellular space]
   Genes: HLX44_RS11325

1681. MNXR188384_c5
   H+ [extracellular space] + MNXM1103965 [extracellular space] => MNXM1 [cytosol_5] + MNXM1103965 [cytosol_5]
   Genes: HLX47_RS04990 or HLX47_RS09185

1682. MNXR188386_c5
   H+ [extracellular space] + MNXM1103965 [cytosol_5] => MNXM1103965 [extracellular space] + MNXM1 [cytosol_5]
   Genes: HLX47_RS04990 or HLX47_RS09185

1683. MNXR188384_c3
   H+ [extracellular space] + MNXM1103965 [extracellular space] => MNXM1 [cytosol_3] + MNXM1103965 [cytosol_3]
   Genes: HLX45_12145

1684. MNXR188384_c3_r
   MNXM1 [cytosol_3] + MNXM1103965 [cytosol_3] => H+ [extracellular space] + MNXM1103965 [extracellular space]
   Genes: HLX45_12145

1685. rxn90046_c3
   MNXM1105934 [extracellular space] + MNXM1 [cytosol_3] + MNXM73 [cytosol_3] => MNXM23 [cytosol_3] + MNXM1107574 [cytosol_3]
   Genes: HLX45_05965

1686. MNXR153016_c3_r
   MNXM23 [cytosol_3] + MNXM2806 [cytosol_3] => Ursin [extracellular space] + MNXM73 [cytosol_3]
   Genes: HLX45_10705

1687. MNXR153016_c12
   Ursin [extracellular space] + MNXM73 [cytosol_12] => MNXM23 [cytosol_12] + MNXM2806 [cytosol_12]
   Genes: HLV32_RS11845 and HLV32_RS11675

1688. MNXR157517_e12_r
   MNXM23 [cytosol_12] + MNXM1103987 [cytosol_12] => D-Galactose [extracellular space] + MNXM73 [cytosol_12]
   Genes: HLV32_RS08215

1689. MNXR157517_e9
   D-Galactose [extracellular space] + MNXM73 [cytosol_9] => MNXM23 [cytosol_9] + MNXM1103987 [cytosol_9]
   Genes: HLX52_01380

1690. MNXR157517_e6
   D-Galactose [extracellular space] + MNXM73 [cytosol_6] => MNXM1103987 [cytosol_6] + MNXM23 [cytosol_6]
   Genes: HLX48_RS07740

1691. MNXR144946_e6
   H+ [extracellular space] + D-Galactose [extracellular space] => MNXM1 [cytosol_6] + MNXM1108175 [cytosol_6]
   Genes: HLX48_RS14025

1692. MNXR100753_c6
   2 MNXM1 [cytosol_6] + MNXM232 [cytosol_6] + MNXM1108018 [cytosol_6] => 2 H+ [extracellular space] + MNXM191 [cytosol_6]
   Genes: HLX48_RS05685 and HLX48_RS06720 and HLX48_RS09265

1693. MNXR137921_c6
   MNXM191 [cytosol_6] + 2 MNXM11246 [cytosol_6] => 2 H+ [extracellular space] + MNXM232 [cytosol_6] + 2 MNXM11247 [cytosol_6]

1694. MNXR137933_c6
   3 H+ [extracellular space] + MNXM732398 [cytosol_6] + MNXM11247 [cytosol_6] => H2O [cytosol_6] + MNXM107 [cytosol_6] + MNXM11246 [cytosol_6]
   Genes: HLX48_RS12060 or HLX48_RS14905

1695. MNXR136467_c6
   6 MNXM1 [cytosol_6] + 0.5 MNXM735438 [cytosol_6] + MNXM11247 [cytosol_6] => 4 H+ [extracellular space] + H2O [cytosol_6] + MNXM11246 [cytosol_6]

1696. MNXR137699_c6
   MNXM1 [cytosol_6] + MNXM10 [cytosol_6] + 2 MNXM27 [cytosol_6] + MNXM232 [cytosol_6] => 2 Sodium [extracellular space] + MNXM8 [cytosol_6] + MNXM191 [cytosol_6]
   Genes: HLX48_RS00960 or HLX48_RS01625 or HLX48_RS03370 or HLX48_RS03620 or HLX48_RS04470 or HLX48_RS05345 or HLX48_RS05660 or HLX48_RS05730 or HLX48_RS07020 or HLX48_RS07185 or HLX48_RS09040 or HLX48_RS09145 or HLX48_RS10440 or HLX48_RS10735 or HLX48_RS12555 or HLX48_RS12620 or HLX48_RS12780 or HLX48_RS13695 or HLX48_RS14820

1697. MNXR157509_e6_r
   MNXM582 [extracellular space] + MNXM191 [cytosol_6] => D-Gluconate [extracellular space] + MNXM232 [cytosol_6]
   Genes: HLX48_RS02850 and HLX48_RS09825

1698. MNXR99476_c6
   3 MNXM1 [cytosol_6] + MNXM39 [cytosol_6] + MNXM232 [cytosol_6] => 2 H+ [extracellular space] + MNXM13 [cytosol_6] + MNXM191 [cytosol_6]
   Genes: HLX48_RS07840

1699. D-gluconate transport via proton symport, reversible
   H+ [extracellular space] + D-Gluconate [extracellular space] => H+ [c 13] + D-Gluconate [c 13]
   Genes: HLV40_RS11165